A KEGG organism pathway
Organism: Agrobacterium vitis VAR03-1 (Prokaryotes > Bacteria > Alphaproteobacteria > Agrobacterium)
The steps and any description are KEGG's general ones. This genome's genes are matched to them by orthology.
Only part of this genome's gene assignments is listed here.

[Reaction sequence 1 (genes listed for only part of it)]
(1) Sulfur-carrier protein => Adenylyl-[sulfur-carrier protein]. Reaction R07459.
(2) Adenylyl-[sulfur-carrier protein] => Thiocarboxy-[sulfur-carrier protein]. Reaction R07461.
(3) New starting compound: Glycine => Iminoglycine. Glycine + Oxygen <=> Iminoglycine + Hydrogen peroxide (R07463, EC 1.4.3.19). Catalysed by glycine oxidase: RvVAR031_27030, thiO (RvVAR031_34630).
(4) 1-Deoxy-D-xylulose 5-phosphate + Iminoglycine + Thiocarboxy-[sulfur-carrier protein] => 2-[(2R,5Z)-2-Carboxy-4-methylthiazol-5(2H)-ylidene]ethyl phosphate. 1-Deoxy-D-xylulose 5-phosphate + Iminoglycine + Thiocarboxy-[sulfur-carrier protein] <=> 2-[(2R,5Z)-2-Carboxy-4-methylthiazol-5(2H)-ylidene]ethyl phosphate + Sulfur-carrier protein + 2 H2O (R10247, EC 2.8.1.10). Catalysed by thiazole synthase: thiG_2 (RvVAR031_34650).
(5) 2-[(2R,5Z)-2-Carboxy-4-methylthiazol-5(2H)-ylidene]ethyl phosphate => 2-(2-Carboxy-4-methylthiazol-5-yl)ethyl phosphate. Reaction R09977.
(6) New starting compound: Aminoimidazole ribotide => 4-Amino-2-methyl-5-(phosphooxymethyl)pyrimidine. Aminoimidazole ribotide + S-Adenosyl-L-methionine <=> 4-Amino-2-methyl-5-(phosphooxymethyl)pyrimidine + 5'-Deoxyadenosine + L-Methionine + Formate + CO (R03472, EC 4.1.99.17). Catalysed by phosphomethylpyrimidine synthase: thiC (RvVAR031_34620).
(7) 4-Amino-2-methyl-5-(phosphooxymethyl)pyrimidine => 4-Amino-5-hydroxymethyl-2-methylpyrimidine diphosphate. ATP + 4-Amino-2-methyl-5-(phosphooxymethyl)pyrimidine <=> ADP + 4-Amino-5-hydroxymethyl-2-methylpyrimidine diphosphate (R04509, EC 2.7.4.7). Catalysed by hydroxymethylpyrimidine/phosphomethylpyrimidine kinase: thiD (RvVAR031_06730).
(8) 4-Amino-5-hydroxymethyl-2-methylpyrimidine diphosphate + 2-(2-Carboxy-4-methylthiazol-5-yl)ethyl phosphate => Thiamin monophosphate. 4-Amino-5-hydroxymethyl-2-methylpyrimidine diphosphate + 2-(2-Carboxy-4-methylthiazol-5-yl)ethyl phosphate <=> Thiamin monophosphate + Diphosphate + CO2 (R10712, EC 2.5.1.3). Catalysed by thiamine-phosphate pyrophosphorylase: thiE2 (RvVAR031_29890), thiE (RvVAR031_34660).
(9) Thiamin monophosphate => Thiamin diphosphate. Reaction R00617.

[Reaction sequence 2 (genes listed for only part of it)]
(1) 5-(2-Hydroxyethyl)-4-methylthiazole => 4-Methyl-5-(2-phosphooxyethyl)thiazole. Reaction R04448.
(2) New starting compound: 4-Amino-5-hydroxymethyl-2-methylpyrimidine => 4-Amino-2-methyl-5-(phosphooxymethyl)pyrimidine. ATP + 4-Amino-5-hydroxymethyl-2-methylpyrimidine <=> ADP + 4-Amino-2-methyl-5-(phosphooxymethyl)pyrimidine (R03471, EC 2.7.1.49). Catalysed by hydroxymethylpyrimidine/phosphomethylpyrimidine kinase: thiD.
(3) 4-Amino-2-methyl-5-(phosphooxymethyl)pyrimidine => 4-Amino-5-hydroxymethyl-2-methylpyrimidine diphosphate. Reaction R04509 (thiD), as in step 7 of reaction sequence 1.
(4) 4-Amino-5-hydroxymethyl-2-methylpyrimidine diphosphate + 4-Methyl-5-(2-phosphooxyethyl)thiazole => Thiamin monophosphate. 4-Amino-5-hydroxymethyl-2-methylpyrimidine diphosphate + 4-Methyl-5-(2-phosphooxyethyl)thiazole <=> Diphosphate + Thiamin monophosphate (R03223, EC 2.5.1.3). Catalysed by thiamine-phosphate pyrophosphorylase: thiE2, thiE.

[Further reactions]
* Thiamin monophosphate => Thiamine. Thiamin monophosphate + H2O <=> Thiamine + Orthophosphate (R02135, EC 3.1.3.1, 3.1.3.100). Catalysed by alkaline phosphatase: RvVAR031_08510; ribosome biogenesis GTPase / thiamine phosphate phosphatase: rsgA (RvVAR031_41940).
* Thiamine => Thiamin diphosphate. ATP + Thiamine <=> AMP + Thiamin diphosphate (R00619, EC 2.7.6.2). Catalysed by thiamine pyrophosphokinase: RvVAR031_02590.
* Thiamin diphosphate => Thiamin monophosphate. Thiamin diphosphate + H2O <=> Thiamin monophosphate + Orthophosphate (R00615, EC 3.6.1.-). Catalysed by ribosome biogenesis GTPase / thiamine phosphate phosphatase: rsgA.
* Thiamin diphosphate => Thiamin triphosphate. Thiamin diphosphate + ADP <=> Thiamin triphosphate + AMP (R11319, EC 2.7.4.3). Catalysed by adenylate kinase: adk (RvVAR031_17350).
* D-Glyceraldehyde 3-phosphate + Pyruvate => 1-Deoxy-D-xylulose 5-phosphate. Pyruvate + D-Glyceraldehyde 3-phosphate <=> 1-Deoxy-D-xylulose 5-phosphate + CO2 (R05636, EC 2.2.1.7). Catalysed by 1-deoxy-D-xylulose-5-phosphate synthase: dxs (RvVAR031_10860).
* [Enzyme]-cysteine + L-Cysteine => [Enzyme]-S-sulfanylcysteine. [Enzyme]-cysteine + L-Cysteine <=> [Enzyme]-S-sulfanylcysteine + L-Alanine (R07460, EC 2.8.1.7). Catalysed by cysteine desulfurase: RvVAR031_20120.

The pathway described above: Thiamine metabolism - Agrobacterium vitis VAR03-1
KEGG pathway avf00730
Class: Metabolism > Metabolism of cofactors and vitamins
